Cardiolipin Biosynthesis CL(18:0/18:0/18:0/14:0) (SMP0212379)

Organism: Homo sapiens
Category: Metabolite Pathway / Metabolic

Reactions among these elements:
1. Dihydroxyacetone phosphate + NADH => Glycerol 3-phosphate + NAD; catalysed by Glycerol-3-phosphate dehydrogenase [NAD(+)], cytoplasmic (GPD1)
2. Stearoyl-CoA + Glycerol 3-phosphate => Coenzyme A + LysoPA(18:0/0:0); catalysed by Glycerol-3-phosphate acyltransferase (GPAM), glycerol-3-phosphate acyltransferase
3. LysoPA(18:0/0:0) + Stearoyl-CoA => PA(18:0/18:0) + Coenzyme A; catalysed by 1-Acyl-sn-glycerol-3-phosphate acyltransferase epsilon (AGPAT5)
4. Cytidine triphosphate + PA(18:0/18:0) => Pyrophosphate + CDP-DG(18:0/18:0); catalysed by Phosphatidate cytidylyltransferase 2 (CDS2)
5. CDP-DG(18:0/18:0) + Glycerol 3-phosphate => PGP(18:0/18:0) + Cytidine monophosphate; catalysed by CDP-diacylglycerol--glycerol-3-phosphate 3-phosphatidyltransferase, mitochondrial (PGS1)

Proteins:
Glycerol-3-phosphate dehydrogenase [NAD(+)], cytoplasmic (GPD1, P21695); 1-Acyl-sn-glycerol-3-phosphate acyltransferase epsilon (AGPAT5, Q9NUQ2); Phosphatidate cytidylyltransferase 2 (CDS2, O95674); CDP-diacylglycerol--glycerol-3-phosphate 3-phosphatidyltransferase, mitochondrial (PGS1, Q32NB8); Phosphatidylglycerophosphatase and protein-tyrosine phosphatase 1 (PTPMT1, Q8WUK0); Cardiolipin synthase (CRLS1, Q9UJA2); Glycerol-3-phosphate acyltransferase

Genes in the diagram:
GPAM

Metabolites:
CDP-DG(18:0/14:0); CDP-DG(18:0/18:0); Coenzyme A; Cytidine monophosphate; Cytidine triphosphate; Dihydroxyacetone phosphate; Glycerol 3-phosphate; Heptadecanoyl-CoA; Hydrogen Ion; LysoPA(18:0/0:0); NAD; NADH; PA(18:0/18:0); PG(16:0/16:0); PGP(18:0/18:0); Phosphate; Pyrophosphate; Stearoyl-CoA; Water

Description:
Cardiolipin (CL) is an important component of the inner mitochondrial membrane where it constitutes about 20% of the total lipid composition. It is essential for the optimal function of numerous enzymes that are involved in mitochondrial energy metabolism (Wikipedia). Cardiolipin biosynthesis occurs mainly in the mitochondria, but there also exists an alternative synthesis route for CDP-diacylglycerol that takes place in the endoplasmic reticulum. This second route may supplement this pathway. All membrane-localized enzymes are coloured dark green in the image. First, dihydroxyacetone phosphate (or glycerone phosphate) from glycolysis is used by the cytosolic enzyme glycerol-3-phosphate dehydrogenase [NAD(+)] to synthesize sn-glycerol 3-phosphate. Second, the mitochondrial outer membrane enzyme glycerol-3-phosphate acyltransferase esterifies an acyl-group to the sn-1 position of sn-glycerol 3-phosphate to form 1-acyl-sn-glycerol 3-phosphate (lysophosphatidic acid or LPA). Third, the enzyme 1-acyl-sn-glycerol-3-phosphate acyltransferase converts LPA into phosphatidic acid (PA or 1,2-diacyl-sn-glycerol 3-phosphate) by esterifying an acyl-group to the sn-2 position of the glycerol backbone. PA is then transferred to the inner mitochondrial membrane to continue cardiolipin synthesis. Fourth, magnesium-dependent phosphatidate cytidylyltransferase catalyzes the conversion of PA into CDP-diacylglycerol. Fifth, CDP-diacylglycerol--glycerol-3-phosphate 3-phosphatidyltransferase synthesizes phosphatidylglycerophosphate (PGP). Sixth, phosphatidylglycerophosphatase and protein-tyrosine phosphatase dephosphorylates PGP to form phosphatidylglycerol (PG). Last, cardiolipin synthase catalyzes the synthesis of cardiolipin by transferring a phosphatidyl group from a second CDP-diacylglycerol to PG. It requires a divalent metal cation cofactor.

References:
PMID 16678169, PMID 21173190, PMID 22409430, PMID 18238778, PMID 24549054, PMID 7772607, PMID 14702039, PMID 17974005